pyrimidine deoxyribonucleotides dephosphorylation in an organism or community that the file does not name
Subsystem of SGB_021 (petemeng/metagenomics-best-practices), a genome-scale metabolic model of an organism or community that the file does not name. It holds 17 reactions and 1 gene.

- H2O + NAD -> 2 H+ + AMP + Nicotinamide ribonucleotide in the cytosol. NAD+ phosphohydrolase (EC 3.6.1.23, 3.6.1.9), encoded by SGB_021__k141_46618_4. KEGG R00103; MetaNetX MNXR101861.
- H2O + FAD -> 2 H+ + AMP + FMN in the cytosol. FAD nucleotidohydrolase (EC 3.6.1.23, 3.6.1.9), encoded by SGB_021__k141_46618_4. KEGG R00160; MetaNetX MNXR99209.
- H2O + UDP-glucose -> 2 H+ + UMP + Glucose-1-phosphate in the cytosol. UDP-glucose glucophosphohydrolase (EC 3.6.1.23, 3.6.1.9), encoded by SGB_021__k141_46618_4. MetaNetX MNXR105070.
- H2O + GTP -> PPi + 2 H+ + GMP in the cytosol. GTP diphosphohydrolase (diphosphate-forming) (EC 3.6.1.23, 3.6.1.9), encoded by SGB_021__k141_46618_4. KEGG R00426; MetaNetX MNXR102052.
- H2O + 3-phosphoadenylylsulfate -> 2 H+ + Adenosine 3-5-bisphosphate + Sulfate in the cytosol. 3'-phosphoadenylyl-sulfate sulfohydrolase (EC 3.6.1.23, 3.6.1.9), encoded by SGB_021__k141_46618_4. KEGG R00507; MetaNetX MNXR102378.
- H2O + UTP -> PPi + 2 H+ + UMP in the cytosol. Uridine triphosphate pyrophosphohydrolase (EC 3.6.1.23, 3.6.1.9), encoded by SGB_021__k141_46618_4. KEGG R00662; MetaNetX MNXR102055.
- H2O + ITP -> PPi + 2 H+ + IMP in the cytosol. Inosine 5'-triphosphate pyrophosphohydrolase (EC 3.6.1.23, 3.6.1.9), encoded by SGB_021__k141_46618_4. KEGG R00720; MetaNetX MNXR102056.
- H2O + dCDP -> Phosphate + 2 H+ + dCMP in the cytosol. dCDP nucleotidohydrolase (EC 3.6.1.9, 3.6.1.12, 3.6.1.65), encoded by SGB_021__k141_46618_4. KEGG R01667; MetaNetX MNXR101930.
- H2O + dCTP -> PPi + 2 H+ + dCMP in the cytosol. dCTP nucleotidohydrolase (EC 3.6.1.9, 3.6.1.12, 3.6.1.65), encoded by SGB_021__k141_46618_4. KEGG R01668; MetaNetX MNXR97203.
- H2O + dGTP -> PPi + 2 H+ + dGMP in the cytosol. 2'-Deoxyguanosine 5'-triphosphate diphosphohydrolase (EC 3.6.1.23, 3.6.1.9), encoded by SGB_021__k141_46618_4. KEGG R01855; MetaNetX MNXR102049.
- H2O + dUTP -> PPi + 2 H+ + dUMP in the cytosol. dUTP nucleotidohydrolase (EC 3.6.1.23, 3.6.1.9), encoded by SGB_021__k141_46618_4. KEGG R02100; MetaNetX MNXR97822.
- H2O + XTP -> PPi + 2 H+ + XMP in the cytosol. XTP pyrophosphohydrolase (EC 3.6.1.23, 3.6.1.9), encoded by SGB_021__k141_46618_4. KEGG R02720; MetaNetX MNXR102051.
- H2O + Deamido-NAD -> 2 H+ + AMP + Nicotinate ribonucleotide in the cytosol. Deamino-NAD+ nucleotidohydrolase (EC 3.6.1.23, 3.6.1.9), encoded by SGB_021__k141_46618_4. KEGG R03004; MetaNetX MNXR97624.
- H2O + Dephospho-CoA -> 2 H+ + AMP + Phosphopantetheine in the cytosol. Dephospho-CoA nucleotidohydrolase (EC 3.6.1.23, 3.6.1.9), encoded by SGB_021__k141_46618_4. KEGG R03036; MetaNetX MNXR97763.
- H2O + dITP -> PPi + 2 H+ + dIMP in the cytosol. 2'-Deoxyinosine-5'-triphosphate pyrophosphohydrolase (EC 3.6.1.23, 3.6.1.9), encoded by SGB_021__k141_46618_4. KEGG R03531; MetaNetX MNXR102050.
- H2O + Dinucleotide -> 2 Mononucleotide in the cytosol. Dinucleotide nucleotidohydrolase (EC 3.6.1.23, 3.6.1.9), encoded by SGB_021__k141_46618_4. KEGG R00056; MetaNetX MNXR106363.
- H2O + 6-Thioinosine-5'-triphosphate -> PPi + H+ + 6-Thioinosine 5'-monophosphate in the cytosol. inosine triphosphate pyrophosphatase (EC 3.6.1.23, 3.6.1.9), encoded by SGB_021__k141_46618_4. KEGG R08243; MetaNetX MNXR111800.